One subsystem of Lactobacillus agilis strain UMNLA3 (Tjmoutinho/Lactobacillus), a genome-scale metabolic model of Ligilactobacillus agilis: 9 reactions and 8 genes.
The model file names no subsystems; reactions are grouped by the subsystem or pathway that their identifiers have in BiGG, VMH, KEGG or MetaCyc, so a group may be only a fragment of its pathway.

1. ATP:(R)-mevalonate 5-phosphotransferase, EC 2.7.1.36
   ATP + Mevalonic acid <-> ADP + H+ + 5-phosphomevalonate  (cytosol)
   Genes: 1601_._17_._peg_._632 or 1601_._17_._peg_._1183

2. ATP:(R)-5-phosphomevalonate phosphotransferase, EC 2.7.4.2
   ATP + H+ + 5-phosphomevalonate <-> ADP + 5-diphosphomevalonate  (cytosol)
   Genes: 1601_._17_._peg_._630

3. ATP:(R)-5-diphosphomevalonate carboxy-lyase (adding ATP; isopentenyl-diphosphate-forming), EC 4.1.1.33
   ATP + 5-diphosphomevalonate -> ADP + Phosphate + CO2 + Isopentenyldiphosphate  (cytosol)
   Genes: 1601_._17_._peg_._631

4. Isopentenyl-diphosphate delta3-delta2-isomerase, EC 5.3.3.2
   Isopentenyldiphosphate <-> DMAPP  (cytosol)
   Genes: 1601_._17_._peg_._629

5. Dimethylallyl-diphosphate:isopentenyl-diphosphate, EC 2.5.1.1
   Isopentenyldiphosphate + DMAPP -> PPi + H+ + Geranyldiphosphate  (cytosol)
   Genes: 1601_._17_._peg_._1837

6. Geranyl-diphosphate:isopentenyl-diphosphate geranyltrans-transferase, EC 2.5.1.10
   Isopentenyldiphosphate + Geranyldiphosphate -> PPi + H+ + Farnesyldiphosphate  (cytosol)
   Genes: 1601_._17_._peg_._1837 or 1601_._17_._peg_._1837

7. Undecaprenyl diphosphate synthase, EC 2.5.1.31
   8 Isopentenyldiphosphate + Farnesyldiphosphate <-> 8 PPi + 8 H+ + Bactoprenyl diphosphate  (cytosol)
   Genes: 1601_._17_._peg_._226

8. (2E,6E)-farnesyl-diphosphate:isopentenyl-diphosphate farnesyltranstransferase (adding 3 isopentenyl units), EC 2.5.1.83
   3 Isopentenyldiphosphate + Farnesyldiphosphate -> 3 PPi + 3 H+ + all-trans-Hexaprenyl diphosphate  (cytosol)

9. (R)-Mevalonate:NAD+ oxidoreductase (CoA-acetylating), EC 1.1.1.88
   2 NAD + CoA + Mevalonic acid <-> 2 NADH + 2 H+ + HMG-CoA  (cytosol)
   Genes: 1601_._17_._peg_._1793

Subsystem: Terpenoid backbone biosynthesis